Pathway: Biosynthesis of amino acids - Nitrosomonas stercoris
KEGG pathway nst01230
Organism: Nitrosomonas stercoris (Prokaryotes > Bacteria > Betaproteobacteria > Nitrosomonas)
Derived from the reference map by orthology, which does not show that the pathway is active here.
Class: Pathway map

[Valine/isoleucine biosynthesis, pyruvate => valine / 2-oxobutanoate => isoleucine (module M00019, complete in this genome)]
1) Pyruvate => (S)-2-Acetolactate. (S)-2-Acetolactate + CO2 <=> 2 Pyruvate (R00226, EC 2.2.1.6). Catalysed by acetolactate synthase I/II/III large subunit: Nstercoris_01816; acetolactate synthase I/III small subunit: Nstercoris_01817.
2) (S)-2-Acetolactate <=> 3-Hydroxy-3-methyl-2-oxobutanoic acid (R05071, EC 1.1.1.86). Catalysed by ketol-acid reductoisomerase: Nstercoris_01818.
3) 3-Hydroxy-3-methyl-2-oxobutanoic acid => (R)-2,3-Dihydroxy-3-methylbutanoate. (R)-2,3-Dihydroxy-3-methylbutanoate + NADP+ <=> 3-Hydroxy-3-methyl-2-oxobutanoic acid + NADPH + H+ (R04440, EC 1.1.1.86). Catalysed by ketol-acid reductoisomerase: Nstercoris_01818.
- Alternative to steps 2-3: (S)-2-Acetolactate => (R)-2,3-Dihydroxy-3-methylbutanoate. (R)-2,3-Dihydroxy-3-methylbutanoate + NADP+ <=> (S)-2-Acetolactate + NADPH + H+ (R04439, EC 1.1.1.86). Catalysed by ketol-acid reductoisomerase: Nstercoris_01818.
4) (R)-2,3-Dihydroxy-3-methylbutanoate => 3-Methyl-2-oxobutanoic acid. (R)-2,3-Dihydroxy-3-methylbutanoate <=> 3-Methyl-2-oxobutanoic acid + H2O (R04441, EC 4.2.1.9). Catalysed by dihydroxy-acid dehydratase: Nstercoris_02253.
5) 3-Methyl-2-oxobutanoic acid <=> L-Valine. L-Valine + 2-Oxoglutarate <=> 3-Methyl-2-oxobutanoic acid + L-Glutamate (R01214, EC 2.6.1.42). Catalysed by branched-chain amino acid aminotransferase: Nstercoris_00240.
6) New starting compound: 2-Oxobutanoate => (S)-2-Aceto-2-hydroxybutanoate. Pyruvate + 2-Oxobutanoate <=> (S)-2-Aceto-2-hydroxybutanoate + CO2 (R08648, EC 2.2.1.6). Catalysed by acetolactate synthase I/II/III large subunit: Nstercoris_01816; acetolactate synthase I/III small subunit: Nstercoris_01817.
7) (S)-2-Aceto-2-hydroxybutanoate <=> (R)-3-Hydroxy-3-methyl-2-oxopentanoate (R05069, EC 1.1.1.86). Catalysed by ketol-acid reductoisomerase: Nstercoris_01818.
8) (R)-3-Hydroxy-3-methyl-2-oxopentanoate => (R)-2,3-Dihydroxy-3-methylpentanoate. (R)-2,3-Dihydroxy-3-methylpentanoate + NADP+ <=> (R)-3-Hydroxy-3-methyl-2-oxopentanoate + NADPH + H+ (R05068, EC 1.1.1.86). Catalysed by ketol-acid reductoisomerase: Nstercoris_01818.
9) (R)-2,3-Dihydroxy-3-methylpentanoate => (S)-3-Methyl-2-oxopentanoic acid. (R)-2,3-Dihydroxy-3-methylpentanoate <=> (S)-3-Methyl-2-oxopentanoic acid + H2O (R05070, EC 4.2.1.9). Catalysed by dihydroxy-acid dehydratase: Nstercoris_02253.
10) (S)-3-Methyl-2-oxopentanoic acid <=> L-Isoleucine. L-Isoleucine + 2-Oxoglutarate <=> (S)-3-Methyl-2-oxopentanoic acid + L-Glutamate (R02199, EC 2.6.1.42). Catalysed by branched-chain amino acid aminotransferase: Nstercoris_00240.

[Lysine biosynthesis, succinyl-DAP pathway, aspartate => lysine (module M00016, complete in this genome)]
1) L-Aspartate => 4-Phospho-L-aspartate. ATP + L-Aspartate <=> ADP + 4-Phospho-L-aspartate (R00480, EC 2.7.2.4). Catalysed by aspartate kinase: Nstercoris_02018.
2) 4-Phospho-L-aspartate => L-Aspartate 4-semialdehyde. L-Aspartate 4-semialdehyde + Orthophosphate + NADP+ <=> 4-Phospho-L-aspartate + NADPH + H+ (R02291, EC 1.2.1.11). Catalysed by aspartate-semialdehyde dehydrogenase: Nstercoris_01437.
3) L-Aspartate 4-semialdehyde => (2S,4S)-4-Hydroxy-2,3,4,5-tetrahydrodipicolinate. L-Aspartate 4-semialdehyde + Pyruvate <=> (2S,4S)-4-Hydroxy-2,3,4,5-tetrahydrodipicolinate + H2O (R10147, EC 4.3.3.7). Catalysed by 4-hydroxy-tetrahydrodipicolinate synthase: Nstercoris_00566.
4) (2S,4S)-4-Hydroxy-2,3,4,5-tetrahydrodipicolinate => 2,3,4,5-Tetrahydrodipicolinate. 2,3,4,5-Tetrahydrodipicolinate + NAD+ + H2O <=> (2S,4S)-4-Hydroxy-2,3,4,5-tetrahydrodipicolinate + NADH + H+ (R04198, EC 1.17.1.8). Catalysed by 4-hydroxy-tetrahydrodipicolinate reductase: Nstercoris_00026. Alternatively: 2,3,4,5-Tetrahydrodipicolinate + NADP+ + H2O <=> (2S,4S)-4-Hydroxy-2,3,4,5-tetrahydrodipicolinate + NADPH + H+ (R04199, EC 1.17.1.8). Catalysed by 4-hydroxy-tetrahydrodipicolinate reductase: Nstercoris_00026.
5) 2,3,4,5-Tetrahydrodipicolinate => N-Succinyl-2-L-amino-6-oxoheptanedioate. Succinyl-CoA + 2,3,4,5-Tetrahydrodipicolinate + H2O <=> CoA + N-Succinyl-2-L-amino-6-oxoheptanedioate (R04365, EC 2.3.1.117). Catalysed by 2,3,4,5-tetrahydropyridine-2,6-dicarboxylate N-succinyltransferase: Nstercoris_00931.
6) N-Succinyl-2-L-amino-6-oxoheptanedioate => N-Succinyl-LL-2,6-diaminoheptanedioate. N-Succinyl-LL-2,6-diaminoheptanedioate + 2-Oxoglutarate <=> N-Succinyl-2-L-amino-6-oxoheptanedioate + L-Glutamate (R04475, EC 2.6.1.17). Catalysed by acetylornithine/N-succinyldiaminopimelate aminotransferase: Nstercoris_01735; N-succinyldiaminopimelate aminotransferase: Nstercoris_00930.
7) N-Succinyl-LL-2,6-diaminoheptanedioate => LL-2,6-Diaminoheptanedioate. N-Succinyl-LL-2,6-diaminoheptanedioate + H2O <=> Succinate + LL-2,6-Diaminoheptanedioate (R02734, EC 3.5.1.18). Catalysed by succinyl-diaminopimelate desuccinylase: Nstercoris_02249.
8) LL-2,6-Diaminoheptanedioate <=> meso-2,6-Diaminoheptanedioate (R02735, EC 5.1.1.7). Catalysed by diaminopimelate epimerase: Nstercoris_01267.
9) meso-2,6-Diaminoheptanedioate => L-Lysine. meso-2,6-Diaminoheptanedioate <=> L-Lysine + CO2 (R00451, EC 4.1.1.20). Catalysed by diaminopimelate decarboxylase: Nstercoris_01058, Nstercoris_01508.

[Shikimate pathway, phosphoenolpyruvate + erythrose-4P => chorismate (module M00022, complete in this genome)]
1) Phosphoenolpyruvate + D-Erythrose 4-phosphate => 2-Dehydro-3-deoxy-D-arabino-heptonate 7-phosphate. Phosphoenolpyruvate + D-Erythrose 4-phosphate + H2O <=> 2-Dehydro-3-deoxy-D-arabino-heptonate 7-phosphate + Orthophosphate (R01826, EC 2.5.1.54). Catalysed by 3-deoxy-7-phosphoheptulonate synthase: Nstercoris_00118.
2) 2-Dehydro-3-deoxy-D-arabino-heptonate 7-phosphate => 3-Dehydroquinate. 2-Dehydro-3-deoxy-D-arabino-heptonate 7-phosphate <=> 3-Dehydroquinate + Orthophosphate (R03083, EC 4.2.3.4). Catalysed by 3-dehydroquinate synthase: Nstercoris_01008.
3) 3-Dehydroquinate => 3-Dehydroshikimate. 3-Dehydroquinate <=> 3-Dehydroshikimate + H2O (R03084, EC 4.2.1.10). Catalysed by 3-dehydroquinate dehydratase II: Nstercoris_01569.
4) 3-Dehydroshikimate => Shikimate. Shikimate + NADP+ <=> 3-Dehydroshikimate + NADPH + H+ (R02413, EC 1.1.1.25). Catalysed by shikimate dehydrogenase: Nstercoris_01258.
5) Shikimate => Shikimate 3-phosphate. ATP + Shikimate <=> ADP + Shikimate 3-phosphate (R02412, EC 2.7.1.71). Catalysed by shikimate kinase: Nstercoris_01009.
6) Shikimate 3-phosphate => 5-O-(1-Carboxyvinyl)-3-phosphoshikimate. Phosphoenolpyruvate + Shikimate 3-phosphate <=> Orthophosphate + 5-O-(1-Carboxyvinyl)-3-phosphoshikimate (R03460, EC 2.5.1.19). Catalysed by 3-phosphoshikimate 1-carboxyvinyltransferase: Nstercoris_01052.
7) 5-O-(1-Carboxyvinyl)-3-phosphoshikimate => Chorismate. 5-O-(1-Carboxyvinyl)-3-phosphoshikimate <=> Chorismate + Orthophosphate (R01714, EC 4.2.3.5). Catalysed by chorismate synthase: Nstercoris_01586.

[Glycolysis, core module involving three-carbon compounds (module M00002, complete in this genome)]
1) Glycerone phosphate <=> D-Glyceraldehyde 3-phosphate. D-Glyceraldehyde 3-phosphate <=> Glycerone phosphate (R01015, EC 5.3.1.1). Catalysed by triosephosphate isomerase (TIM): Nstercoris_00635.
2) D-Glyceraldehyde 3-phosphate <=> 3-Phospho-D-glyceroyl phosphate. D-Glyceraldehyde 3-phosphate + Orthophosphate + NAD+ <=> 3-Phospho-D-glyceroyl phosphate + NADH + H+ (R01061, EC 1.2.1.12). Catalysed by glyceraldehyde 3-phosphate dehydrogenase (phosphorylating): Nstercoris_01669.
3) 3-Phospho-D-glyceroyl phosphate <=> 3-Phospho-D-glycerate. ATP + 3-Phospho-D-glycerate <=> ADP + 3-Phospho-D-glyceroyl phosphate (R01512, EC 2.7.2.3). Catalysed by phosphoglycerate kinase: Nstercoris_01668.
4) 3-Phospho-D-glycerate <=> 2-Phospho-D-glycerate. 2-Phospho-D-glycerate <=> 3-Phospho-D-glycerate (R01518, EC 5.4.2.11). Catalysed by 2,3-bisphosphoglycerate-dependent phosphoglycerate mutase: Nstercoris_00636, Nstercoris_00753.
5) 2-Phospho-D-glycerate <=> Phosphoenolpyruvate. 2-Phospho-D-glycerate <=> Phosphoenolpyruvate + H2O (R00658, EC 4.2.1.11). Catalysed by enolase 1/2/3: Nstercoris_00973.
6) Phosphoenolpyruvate => Pyruvate. ATP + Pyruvate <=> ADP + Phosphoenolpyruvate (R00200, EC 2.7.1.40). Catalysed by pyruvate kinase: Nstercoris_01667.

[Threonine biosynthesis, aspartate => homoserine => threonine (module M00018, complete in this genome)]
1) L-Aspartate => 4-Phospho-L-aspartate. Reaction R00480 (Nstercoris_02018), as in step 1 of module M00016.
2) 4-Phospho-L-aspartate => L-Aspartate 4-semialdehyde. Reaction R02291 (Nstercoris_01437), as in step 2 of module M00016.
3) L-Aspartate 4-semialdehyde => L-Homoserine. L-Homoserine + NAD+ <=> L-Aspartate 4-semialdehyde + NADH + H+ (R01773, EC 1.1.1.3). Catalysed by homoserine dehydrogenase: Nstercoris_02242. Alternatively: L-Homoserine + NADP+ <=> L-Aspartate 4-semialdehyde + NADPH + H+ (R01775, EC 1.1.1.3). Catalysed by homoserine dehydrogenase: Nstercoris_02242.
4) L-Homoserine => O-Phospho-L-homoserine. ATP + L-Homoserine <=> ADP + O-Phospho-L-homoserine (R01771, EC 2.7.1.39). Catalysed by homoserine kinase type II: Nstercoris_01709.
5) O-Phospho-L-homoserine => L-Threonine. O-Phospho-L-homoserine + H2O <=> L-Threonine + Orthophosphate (R01466, EC 4.2.3.1). Catalysed by threonine synthase: Nstercoris_02243.

[Ornithine biosynthesis, glutamate => ornithine (module M00028, complete in this genome)]
1) L-Glutamate => N-Acetyl-L-glutamate. Acetyl-CoA + L-Glutamate <=> CoA + N-Acetyl-L-glutamate (R00259, EC 2.3.1.1). Catalysed by glutamate N-acetyltransferase / amino-acid N-acetyltransferase: Nstercoris_00662; amino-acid N-acetyltransferase: Nstercoris_00186.
2) N-Acetyl-L-glutamate => N-Acetyl-L-glutamate 5-phosphate. ATP + N-Acetyl-L-glutamate <=> ADP + N-Acetyl-L-glutamate 5-phosphate (R02649, EC 2.7.2.8). Catalysed by acetylglutamate kinase: Nstercoris_01193.
3) N-Acetyl-L-glutamate 5-phosphate => N-Acetyl-L-glutamate 5-semialdehyde. N-Acetyl-L-glutamate 5-semialdehyde + Orthophosphate + NADP+ <=> N-Acetyl-L-glutamate 5-phosphate + NADPH + H+ (R03443, EC 1.2.1.38). Catalysed by N-acetyl-gamma-glutamyl-phosphate reductase: Nstercoris_01698.
4) N-Acetyl-L-glutamate 5-semialdehyde => N-Acetylornithine. N-Acetylornithine + 2-Oxoglutarate <=> N-Acetyl-L-glutamate 5-semialdehyde + L-Glutamate (R02283, EC 2.6.1.11). Catalysed by acetylornithine/N-succinyldiaminopimelate aminotransferase: Nstercoris_01735.
5) N-Acetylornithine => L-Ornithine. N-Acetylornithine + L-Glutamate <=> L-Ornithine + N-Acetyl-L-glutamate (R02282, EC 2.3.1.35). Catalysed by glutamate N-acetyltransferase / amino-acid N-acetyltransferase: Nstercoris_00662.

[Pentose phosphate pathway, non-oxidative phase, fructose-6P => ribose-5P (module M00007, complete in this genome)]
1) D-Fructose 6-phosphate + D-Glyceraldehyde 3-phosphate <=> D-Erythrose 4-phosphate + D-Xylulose 5-phosphate (R01067, EC 2.2.1.1). Catalysed by transketolase: Nstercoris_01670.
2) D-Erythrose 4-phosphate + D-Fructose 6-phosphate <=> Sedoheptulose 7-phosphate + D-Glyceraldehyde 3-phosphate. Sedoheptulose 7-phosphate + D-Glyceraldehyde 3-phosphate <=> D-Erythrose 4-phosphate + D-Fructose 6-phosphate (R08575, EC 2.2.1.2). Catalysed by transaldolase: Nstercoris_02020.
3) Sedoheptulose 7-phosphate + D-Glyceraldehyde 3-phosphate <=> D-Ribose 5-phosphate + D-Xylulose 5-phosphate (R01641, EC 2.2.1.1). Catalysed by transketolase: Nstercoris_01670.
4) D-Xylulose 5-phosphate <=> D-Ribulose 5-phosphate. D-Ribulose 5-phosphate <=> D-Xylulose 5-phosphate (R01529, EC 5.1.3.1). Catalysed by ribulose-phosphate 3-epimerase: Nstercoris_02023.
5) D-Ribulose 5-phosphate <=> D-Ribose 5-phosphate. D-Ribose 5-phosphate <=> D-Ribulose 5-phosphate (R01056, EC 5.3.1.6). Catalysed by ribose 5-phosphate isomerase A: Nstercoris_02128.

[Serine biosynthesis, glycerate-3P => serine (module M00020, complete in this genome)]
1) 3-Phospho-D-glycerate <=> 3-Phosphonooxypyruvate. 3-Phospho-D-glycerate + NAD+ <=> 3-Phosphonooxypyruvate + NADH + H+ (R01513, EC 1.1.1.95). Catalysed by D-3-phosphoglycerate dehydrogenase / 2-oxoglutarate reductase: Nstercoris_01206, Nstercoris_01677.
2) 3-Phosphonooxypyruvate <=> O-Phospho-L-serine. O-Phospho-L-serine + 2-Oxoglutarate <=> 3-Phosphonooxypyruvate + L-Glutamate (R04173, EC 2.6.1.52). Catalysed by phosphoserine aminotransferase: Nstercoris_01676.
3) O-Phospho-L-serine => L-Serine. O-Phospho-L-serine + H2O <=> L-Serine + Orthophosphate (R00582, EC 3.1.3.3). Catalysed by phosphoserine phosphatase: Nstercoris_01356.

[Citrate cycle, first carbon oxidation, oxaloacetate => 2-oxoglutarate (module M00010, complete in this genome)]
1) Oxaloacetate + Acetyl-CoA => Citrate. Citrate + CoA <=> Acetyl-CoA + H2O + Oxaloacetate (R00351, EC 2.3.3.1). Catalysed by citrate synthase: Nstercoris_02246.
2) Citrate => Isocitrate. Citrate <=> cis-Aconitate + H2O (R01325, EC 4.2.1.3). Catalysed by aconitate hydratase A / 2-methylisocitrate dehydratase: Nstercoris_00816, Nstercoris_00943. Then: Isocitrate <=> cis-Aconitate + H2O (R01900, EC 4.2.1.3). Catalysed by aconitate hydratase A / 2-methylisocitrate dehydratase: Nstercoris_00816, Nstercoris_00943. Alternatively: Citrate <=> Isocitrate (R01324, EC 4.2.1.3). Catalysed by aconitate hydratase A / 2-methylisocitrate dehydratase: Nstercoris_00816, Nstercoris_00943.
3) Isocitrate => 2-Oxoglutarate. Isocitrate + NADP+ <=> Oxalosuccinate + NADPH + H+ (R01899, EC 1.1.1.42). Catalysed by isocitrate dehydrogenase: Nstercoris_01757. Then: Oxalosuccinate <=> 2-Oxoglutarate + CO2 (R00268, EC 1.1.1.42). Catalysed by isocitrate dehydrogenase: Nstercoris_01757. Alternatively: Isocitrate + NADP+ <=> 2-Oxoglutarate + CO2 + NADPH + H+ (R00267, EC 1.1.1.42). Catalysed by isocitrate dehydrogenase: Nstercoris_01757.

[Proline biosynthesis, glutamate => proline (module M00015, complete in this genome)]
1) L-Glutamate => L-Glutamyl 5-phosphate. ATP + L-Glutamate <=> ADP + L-Glutamyl 5-phosphate (R00239, EC 2.7.2.11). Catalysed by glutamate 5-kinase: Nstercoris_01621.
2) L-Glutamyl 5-phosphate => L-Glutamate 5-semialdehyde. L-Glutamate 5-semialdehyde + Orthophosphate + NADP+ <=> L-Glutamyl 5-phosphate + NADPH + H+ (R03313, EC 1.2.1.41). Catalysed by glutamate-5-semialdehyde dehydrogenase: Nstercoris_02033.
3) L-Glutamate 5-semialdehyde => (S)-1-Pyrroline-5-carboxylate. L-Glutamate 5-semialdehyde <=> (S)-1-Pyrroline-5-carboxylate + H2O (R03314). Non-enzymatic.
4) (S)-1-Pyrroline-5-carboxylate => L-Proline. L-Proline + NADP+ <=> (S)-1-Pyrroline-5-carboxylate + NADPH + H+ (R01251, EC 1.5.1.2). Catalysed by pyrroline-5-carboxylate reductase: Nstercoris_00495.

[Arginine biosynthesis, ornithine => arginine (module M00844, complete in this genome)]
1) Carbamoyl phosphate + L-Ornithine => L-Citrulline. Carbamoyl phosphate + L-Ornithine <=> Orthophosphate + L-Citrulline (R01398, EC 2.1.3.3). Catalysed by ornithine carbamoyltransferase: Nstercoris_01736.
2) L-Citrulline + L-Aspartate => N-(L-Arginino)succinate. ATP + L-Citrulline + L-Aspartate <=> AMP + Diphosphate + N-(L-Arginino)succinate (R01954, EC 6.3.4.5). Catalysed by argininosuccinate synthase: Nstercoris_01737.
3) N-(L-Arginino)succinate => L-Arginine + Fumarate. N-(L-Arginino)succinate <=> Fumarate + L-Arginine (R01086, EC 4.3.2.1). Catalysed by argininosuccinate lyase: Nstercoris_02092.

[Methionine biosynthesis, aspartate => homoserine => methionine (module M00017, partly present)]
1) L-Aspartate => 4-Phospho-L-aspartate. Reaction R00480 (Nstercoris_02018), as in step 1 of module M00016.
2) 4-Phospho-L-aspartate => L-Aspartate 4-semialdehyde. Reaction R02291 (Nstercoris_01437), as in step 2 of module M00016.
3) L-Aspartate 4-semialdehyde => L-Homoserine. Reaction R01773 (Nstercoris_02242), as in step 3 of module M00018. Alternatively: Reaction R01775 (Nstercoris_02242), as in step 3 of module M00018.
4) L-Homoserine => O-Succinyl-L-homoserine. Succinyl-CoA + L-Homoserine <=> CoA + O-Succinyl-L-homoserine (R01777, EC 2.3.1.46). Catalysed by homoserine O-acetyltransferase/O-succinyltransferase: Nstercoris_02232.
5) O-Succinyl-L-homoserine => L-Cystathionine. Reaction R03260. No gene is listed for this step.
6) From the product of step 3: L-Homoserine => O-Phospho-L-homoserine. Reaction R01771 (Nstercoris_01709), as in step 4 of module M00018.
7) O-Phospho-L-homoserine => L-Cystathionine. Reaction R13363. No gene is listed for this step.
8) L-Cystathionine => L-Homocysteine. L-Cystathionine + H2O <=> L-Homocysteine + Ammonia + Pyruvate (R01286, EC 4.4.1.13). Catalysed by cysteine-S-conjugate beta-lyase: Nstercoris_00358.
9) L-Homocysteine => L-Methionine. 5-Methyltetrahydrofolate + L-Homocysteine <=> Tetrahydrofolate + L-Methionine (R00946, EC 2.1.1.13). Catalysed by 5-methyltetrahydrofolate--homocysteine methyltransferase: Nstercoris_01262. Alternatively: 5-Methyltetrahydropteroyltri-L-glutamate + L-Homocysteine <=> Tetrahydropteroyltri-L-glutamate + L-Methionine (R04405, EC 2.1.1.14). Catalysed by 5-methyltetrahydropteroyltriglutamate--homocysteine methyltransferase: Nstercoris_01513.

[Histidine biosynthesis, PRPP => histidine (module M00026, partly present)]
1) 5-Phospho-alpha-D-ribose 1-diphosphate => 1-(5-Phospho-D-ribosyl)-ATP. 1-(5-Phospho-D-ribosyl)-ATP + Diphosphate <=> ATP + 5-Phospho-alpha-D-ribose 1-diphosphate (R01071, EC 2.4.2.17). Catalysed by ATP phosphoribosyltransferase: Nstercoris_01976; ATP phosphoribosyltransferase regulatory subunit: Nstercoris_00223.
2) 1-(5-Phospho-D-ribosyl)-ATP => Phosphoribosyl-AMP. 1-(5-Phospho-D-ribosyl)-ATP + H2O <=> Phosphoribosyl-AMP + Diphosphate (R04035, EC 3.6.1.31). Catalysed by phosphoribosyl-ATP pyrophosphohydrolase: Nstercoris_01561.
3) Phosphoribosyl-AMP => 5-(5-Phospho-D-ribosylaminoformimino)-1-(5-phosphoribosyl)-imidazole-4-carboxamide. Phosphoribosyl-AMP + H2O <=> 5-(5-Phospho-D-ribosylaminoformimino)-1-(5-phosphoribosyl)-imidazole-4-carboxamide (R04037, EC 3.5.4.19). Catalysed by phosphoribosyl-AMP cyclohydrolase: Nstercoris_01562.
4) 5-(5-Phospho-D-ribosylaminoformimino)-1-(5-phosphoribosyl)-imidazole-4-carboxamide <=> N-(5'-Phospho-D-1'-ribulosylformimino)-5-amino-1-(5''-phospho-D-ribosyl)-4-imidazolecarboxamide (R04640, EC 5.3.1.16). Catalysed by phosphoribosylformimino-5-aminoimidazole carboxamide ribotide isomerase: Nstercoris_01564.
5) N-(5'-Phospho-D-1'-ribulosylformimino)-5-amino-1-(5''-phospho-D-ribosyl)-4-imidazolecarboxamide => D-erythro-1-(Imidazol-4-yl)glycerol 3-phosphate. N-(5'-Phospho-D-1'-ribulosylformimino)-5-amino-1-(5''-phospho-D-ribosyl)-4-imidazolecarboxamide + L-Glutamine <=> D-erythro-1-(Imidazol-4-yl)glycerol 3-phosphate + 1-(5'-Phosphoribosyl)-5-amino-4-imidazolecarboxamide + L-Glutamate (R04558, EC 4.3.2.10). Catalysed by imidazole glycerol-phosphate synthase subunit HisF: Nstercoris_01563.
6) D-erythro-1-(Imidazol-4-yl)glycerol 3-phosphate => 3-(Imidazol-4-yl)-2-oxopropyl phosphate. D-erythro-1-(Imidazol-4-yl)glycerol 3-phosphate <=> 3-(Imidazol-4-yl)-2-oxopropyl phosphate + H2O (R03457, EC 4.2.1.19). Catalysed by imidazoleglycerol-phosphate dehydratase: Nstercoris_01565.
7) 3-(Imidazol-4-yl)-2-oxopropyl phosphate => L-Histidinol phosphate. L-Histidinol phosphate + 2-Oxoglutarate <=> 3-(Imidazol-4-yl)-2-oxopropyl phosphate + L-Glutamate (R03243, EC 2.6.1.9). Catalysed by histidinol-phosphate aminotransferase: Nstercoris_01566, Nstercoris_01679.
8) L-Histidinol phosphate => L-Histidinol. L-Histidinol phosphate + H2O <=> L-Histidinol + Orthophosphate (R03013, EC 3.1.3.15). Catalysed by histidinol-phosphatase: Nstercoris_02260.
9) L-Histidinol => L-Histidinal. L-Histidinol + NAD+ <=> L-Histidinal + NADH + H+ (R03012, EC 1.1.1.23). Catalysed by histidinol dehydrogenase: Nstercoris_01977.
10) L-Histidinal => L-Histidine. L-Histidinal + H2O + NAD+ <=> L-Histidine + NADH + H+ (R01163, EC 1.1.1.23). Catalysed by histidinol dehydrogenase: Nstercoris_01977.

[Tryptophan biosynthesis, chorismate => tryptophan (module M00023, partly present)]
1) Chorismate => Anthranilate. Chorismate + Ammonia <=> Anthranilate + Pyruvate + H2O (R00985, EC 4.1.3.27). Catalysed by anthranilate synthase component I: Nstercoris_02025. Alternatively: Chorismate + L-Glutamine <=> Anthranilate + Pyruvate + L-Glutamate (R00986, EC 4.1.3.27). Catalysed by anthranilate synthase component I: Nstercoris_02025.
2) Anthranilate => N-(5-Phospho-D-ribosyl)anthranilate. N-(5-Phospho-D-ribosyl)anthranilate + Diphosphate <=> Anthranilate + 5-Phospho-alpha-D-ribose 1-diphosphate (R01073, EC 2.4.2.18). Catalysed by anthranilate phosphoribosyltransferase: Nstercoris_00896.
3) N-(5-Phospho-D-ribosyl)anthranilate <=> 1-(2-Carboxyphenylamino)-1-deoxy-D-ribulose 5-phosphate (R03509, EC 5.3.1.24). Catalysed by phosphoribosylanthranilate isomerase: Nstercoris_01440.
4) 1-(2-Carboxyphenylamino)-1-deoxy-D-ribulose 5-phosphate => Indoleglycerol phosphate. 1-(2-Carboxyphenylamino)-1-deoxy-D-ribulose 5-phosphate <=> Indoleglycerol phosphate + CO2 + H2O (R03508, EC 4.1.1.48). Catalysed by indole-3-glycerol phosphate synthase: Nstercoris_00895.
5) Indoleglycerol phosphate => L-Tryptophan. L-Serine + Indoleglycerol phosphate <=> L-Tryptophan + D-Glyceraldehyde 3-phosphate + H2O (R02722, EC 4.2.1.20). Catalysed by tryptophan synthase alpha chain: Nstercoris_01442; tryptophan synthase beta chain: Nstercoris_01441.

[Tyrosine biosynthesis, chorismate => HPP => tyrosine (module M00025, partly present)]
1) Chorismate <=> Prephenate (R01715, EC 5.4.99.5). Catalysed by chorismate mutase / prephenate dehydratase: Nstercoris_01678.
2) Prephenate => 3-(4-Hydroxyphenyl)pyruvate. Prephenate + NAD+ <=> 3-(4-Hydroxyphenyl)pyruvate + CO2 + NADH + H+ (R01728, EC 1.3.1.12). Catalysed by prephenate dehydrogenase: Nstercoris_01680.
3) 3-(4-Hydroxyphenyl)pyruvate => L-Tyrosine. L-Tyrosine + 2-Oxoglutarate <=> 3-(4-Hydroxyphenyl)pyruvate + L-Glutamate (R00734, EC 2.6.1.1, 2.6.1.9). Catalysed by aspartate aminotransferase: Nstercoris_01932; histidinol-phosphate aminotransferase: Nstercoris_01566, Nstercoris_01679.

[Isoleucine biosynthesis, pyruvate => 2-oxobutanoate (module M00535, partly present)]
1) Pyruvate => (R)-2-Methylmalate. Reaction R07399. No gene is listed for this step.
2) (R)-2-Methylmalate => 2-Methylmaleate. (R)-2-Methylmalate <=> 2-Methylmaleate + H2O (R03896, EC 4.2.1.35). Catalysed by 3-isopropylmalate/(R)-2-methylmalate dehydratase large subunit: Nstercoris_01433; 3-isopropylmalate/(R)-2-methylmalate dehydratase small subunit: Nstercoris_01435.
3) 2-Methylmaleate => D-erythro-3-Methylmalate. 2-Methylmaleate + H2O <=> D-erythro-3-Methylmalate (R03898, EC 4.2.1.35). Catalysed by 3-isopropylmalate/(R)-2-methylmalate dehydratase large subunit: Nstercoris_01433; 3-isopropylmalate/(R)-2-methylmalate dehydratase small subunit: Nstercoris_01435.
4) D-erythro-3-Methylmalate => 2-Oxobutanoate. 2-Oxobutanoate + CO2 + NADH + H+ <=> D-erythro-3-Methylmalate + NAD+ (R00994, EC 1.1.1.85). Catalysed by 3-isopropylmalate dehydrogenase: Nstercoris_01436.

[Formaldehyde assimilation, ribulose monophosphate pathway (module M00345, partly present)]
1) D-Ribulose 5-phosphate + Formaldehyde <=> D-arabino-Hex-3-ulose 6-phosphate. Reaction R05338. No gene is listed for this step.
2) D-arabino-Hex-3-ulose 6-phosphate <=> D-Fructose 6-phosphate. Reaction R05339. No gene is listed for this step.
3) D-Fructose 6-phosphate <=> D-Fructose 1,6-bisphosphate. ATP + D-Fructose 6-phosphate <=> ADP + D-Fructose 1,6-bisphosphate (R00756, EC 2.7.1.11). Catalysed by ATP-dependent phosphofructokinase / diphosphate-dependent phosphofructokinase: Nstercoris_00062.
4) D-Fructose 1,6-bisphosphate <=> D-Glyceraldehyde 3-phosphate. D-Fructose 1,6-bisphosphate <=> Glycerone phosphate + D-Glyceraldehyde 3-phosphate (R01068, EC 4.1.2.13). Catalysed by fructose-bisphosphate aldolase, class II: Nstercoris_01666.

[Further reactions]
- L-Threonine => 2-Oxobutanoate. L-Threonine <=> 2-Oxobutanoate + Ammonia (R00996, EC 4.3.1.19). Catalysed by threonine dehydratase: Nstercoris_01449.
- L-Methionine => S-Adenosyl-L-methionine. Orthophosphate + Diphosphate + S-Adenosyl-L-methionine <=> ATP + L-Methionine + H2O (R00177, EC 2.5.1.6). Catalysed by S-adenosylmethionine synthetase: Nstercoris_01580.
- S-Adenosyl-L-homocysteine => S-Ribosyl-L-homocysteine. S-Adenosyl-L-homocysteine + H2O <=> S-Ribosyl-L-homocysteine + Adenine (R00194, EC 3.2.2.9). Catalysed by adenosylhomocysteine nucleosidase: Nstercoris_00529.
- Prephenate => Phenylpyruvate. Prephenate <=> Phenylpyruvate + H2O + CO2 (R01373, EC 4.2.1.51). Catalysed by chorismate mutase / prephenate dehydratase: Nstercoris_01678.
- Phenylpyruvate => L-Phenylalanine. L-Phenylalanine + 2-Oxoglutarate <=> Phenylpyruvate + L-Glutamate (R00694, EC 2.6.1.1, 2.6.1.9). Catalysed by aspartate aminotransferase: Nstercoris_01932; histidinol-phosphate aminotransferase: Nstercoris_01566, Nstercoris_01679.
- L-Arogenate => L-Phenylalanine. L-Arogenate <=> L-Phenylalanine + H2O + CO2 (R00691, EC 4.2.1.51). Catalysed by chorismate mutase / prephenate dehydratase: Nstercoris_01678.
- L-Serine => O-Acetyl-L-serine. L-Serine + Acetyl-CoA <=> O-Acetyl-L-serine + CoA (R00586, EC 2.3.1.30). Catalysed by serine O-acetyltransferase: Nstercoris_01197.
- D-Ribose 5-phosphate => 5-Phospho-alpha-D-ribose 1-diphosphate. ATP + D-Ribose 5-phosphate <=> AMP + 5-Phospho-alpha-D-ribose 1-diphosphate (R01049, EC 2.7.6.1). Catalysed by ribose-phosphate pyrophosphokinase: Nstercoris_01900.
- 3-Methyl-2-oxobutanoic acid => alpha-Isopropylmalate. alpha-Isopropylmalate + CoA <=> Acetyl-CoA + 3-Methyl-2-oxobutanoic acid + H2O (R01213, EC 2.3.3.13). Catalysed by 2-isopropylmalate synthase: Nstercoris_02154.
- alpha-Isopropylmalate => (2R,3S)-3-Isopropylmalate. (2R,3S)-3-Isopropylmalate <=> alpha-Isopropylmalate (R10170, EC 4.2.1.33). Catalysed by 3-isopropylmalate/(R)-2-methylmalate dehydratase large subunit: Nstercoris_01433; 3-isopropylmalate/(R)-2-methylmalate dehydratase small subunit: Nstercoris_01435.
- (2R,3S)-3-Isopropylmalate => 4-Methyl-2-oxopentanoate. (2R,3S)-3-Isopropylmalate + NAD+ <=> 4-Methyl-2-oxopentanoate + CO2 + NADH + H+ (R10052, EC 1.1.1.85). Catalysed by 3-isopropylmalate dehydrogenase: Nstercoris_01436.
- L-Aspartate <=> Oxaloacetate. L-Aspartate + 2-Oxoglutarate <=> Oxaloacetate + L-Glutamate (R00355, EC 2.6.1.1). Catalysed by aspartate aminotransferase: Nstercoris_01932.
- L-Aspartate => L-Asparagine. ATP + L-Aspartate + L-Glutamine + H2O <=> AMP + Diphosphate + L-Asparagine + L-Glutamate (R00578, EC 6.3.5.4). Catalysed by asparagine synthase (glutamine-hydrolysing): Nstercoris_00343, Nstercoris_01507, Nstercoris_02171.
- L-Glutamate => L-Glutamine. ATP + L-Glutamate + Ammonia <=> ADP + Orthophosphate + L-Glutamine (R00253, EC 6.3.1.2). Catalysed by glutamine synthetase: Nstercoris_01936.
- Glycine <=> L-Serine. 5,10-Methylenetetrahydrofolate + Glycine + H2O <=> Tetrahydrofolate + L-Serine (R00945, EC 2.1.2.1). Catalysed by glycine hydroxymethyltransferase: Nstercoris_01516.
- L-Serine => Pyruvate. L-Serine <=> Pyruvate + Ammonia (R00220, EC 4.3.1.17, 4.3.1.19). Catalysed by L-serine dehydratase: Nstercoris_02189; threonine dehydratase: Nstercoris_01449.
- 2-Oxoglutarate <=> L-Glutamate. L-Alanine + 2-Oxoglutarate <=> Pyruvate + L-Glutamate (R00258, EC 2.6.1.2). Catalysed by alanine-synthesizing transaminase: Nstercoris_02241.
- (S)-1-Pyrroline-5-carboxylate => L-Proline. L-Proline + NAD+ <=> (S)-1-Pyrroline-5-carboxylate + NADH + H+ (R01248, EC 1.5.1.2). Catalysed by pyrroline-5-carboxylate reductase: Nstercoris_00495.
- O-Acetyl-L-serine => S-Sulfo-L-cysteine. O-Acetyl-L-serine + Thiosulfate <=> S-Sulfo-L-cysteine + Acetate (R03132, EC 2.5.1.144). Catalysed by S-sulfo-L-cysteine synthase (O-acetyl-L-serine-dependent): Nstercoris_01731.
- L-Histidinol => L-Histidine. L-Histidinol + 2 NAD+ + H2O <=> L-Histidine + 2 NADH + 2 H+ (R01158, EC 1.1.1.23). Catalysed by histidinol dehydrogenase: Nstercoris_01977.
- L-Leucine <=> 4-Methyl-2-oxopentanoate. L-Leucine + 2-Oxoglutarate <=> 4-Methyl-2-oxopentanoate + L-Glutamate (R01090, EC 2.6.1.42). Catalysed by branched-chain amino acid aminotransferase: Nstercoris_00240.

[Modules complete in this genome]
- Valine/isoleucine biosynthesis, pyruvate => valine / 2-oxobutanoate => isoleucine (M00019)
- Serine biosynthesis, glycerate-3P => serine (M00020)
- Shikimate pathway, phosphoenolpyruvate + erythrose-4P => chorismate (M00022)
- Ornithine biosynthesis, glutamate => ornithine (M00028)
- Citrate cycle, first carbon oxidation, oxaloacetate => 2-oxoglutarate (M00010)
- Glycolysis, core module involving three-carbon compounds (M00002)
- PRPP biosynthesis, ribose-5P => PRPP (M00005)
- Pentose phosphate pathway, non-oxidative phase, fructose-6P => ribose-5P (M00007)
- Proline biosynthesis, glutamate => proline (M00015)
- Lysine biosynthesis, succinyl-DAP pathway, aspartate => lysine (M00016)
- Threonine biosynthesis, aspartate => homoserine => threonine (M00018)
- Isoleucine biosynthesis, threonine => 2-oxobutanoate => isoleucine (M00570)
- Leucine biosynthesis, 2-oxoisovalerate => 2-oxoisocaproate (M00432)
- Arginine biosynthesis, ornithine => arginine (M00844)
